AGORA2 Helicobacter pylori Shi470: Vitamin B6 metabolism
Organism: Helicobacter pylori Shi470
10 reactions and 9 genes.
Reactions are grouped by the subsystem they have in other AGORA2 strains.

- Glyceraldehyde 3-phosphate + L-glutamine + D-ribulose 5-phosphate(2-) => L-glutamate + 3 H2O + H+ + phosphate + Pyridoxal 5-phosphate in the cytoplasm. Pyridoxine biosynthesis glutamine amidotransferase (EC 2.4.2.-), no gene assigned.
- L-glutamate + 2-Oxo-3-hydroxy-4-phosphobutanoate <=> 2-Oxoglutarate + O-Phospho-4-hydroxy-L-threonine in the cytoplasm. O-Phospho-4-hydroxy-L-threonine:2-oxoglutarate aminotransferase (EC 2.6.1.52), encoded by 512562.5.615.peg.
- H2O + O-Phospho-4-hydroxy-L-threonine => 4-Hydroxy-L-threonine + phosphate in the cytoplasm. 4-Hydroxy-L-threonine synthase (EC 4.2.3.1), encoded by HPSH_RS00465 or WP_001117284.1.
- NAD+ + O-Phospho-4-hydroxy-L-threonine <=> 2-Amino-3-oxo-4-phosphonooxybutyrate + H+ + NADH in the cytoplasm. NAD-dependent threonine 4-phosphate dehydrogenase (EC 1.1.1.262), encoded by 512562.5.1600_6.peg.
- 2-Amino-3-oxo-4-phosphonooxybutyrate + H+ => 3-Amino-2-oxopropyl phosphate + CO2 in the cytoplasm. 4-hydroxythreonine-4-phosphate dehydrogenase (EC 1.1.1.262), encoded by HPSH_RS07765 or WP_001075034.1.
- 3-Amino-2-oxopropyl phosphate + 1-deoxy-D-xylulose 5-phosphate => 2 H2O + H+ + Pyridoxine 5-phosphate + phosphate in the cytoplasm. pyridoxine 5-phosphate synthase (EC 2.6.99.2), encoded by 512562.5.1599.peg.
- NAD+ + O-Phospho-4-hydroxy-L-threonine <=> 3-Amino-2-oxopropyl phosphate + CO2 + NADH in the cytoplasm. 4-(phosphonooxy)threonine:NAD oxidoreductase, encoded by WP_001075034.1 or HPSH_RS07765.
- ATP + Pyridoxamine => ADP + H+ + Pyridoxamine 5-phosphate in the cytoplasm. Pyridoxamine Kinase (EC 2.7.1.35), encoded by HPSH_RS01970 or WP_000261748.1.
- ATP + Pyridoxal => ADP + H+ + Pyridoxal 5-phosphate in the cytoplasm. Pyridoxal Kinase (EC 2.7.1.35), encoded by HPSH_RS01970 or WP_000261748.1.
- ATP + Pyridoxine => ADP + H+ + Pyridoxine 5-phosphate in the cytoplasm. Pyridoxine Kinase (EC 2.7.1.35), encoded by WP_000261748.1 or HPSH_RS01970.

Genes: HPSH_RS00465, WP_001117284.1, HPSH_RS07765, WP_001075034.1, 512562.5.615.peg, 512562.5.1599.peg, 512562.5.1600_6.peg, HPSH_RS01970, WP_000261748.1